Valine, leucine and isoleucine degradation - Brevundimonas sp. LM2
KEGG pathway brl00280
Organism: Brevundimonas sp. LM2 (Prokaryotes > Bacteria > Alphaproteobacteria > Brevundimonas)
Genes are placed on KEGG's reference pathway by orthology. The organism may not use every step.
Class: Metabolism > Amino acid metabolism

Leucine degradation, leucine => acetoacetate + acetyl-CoA (module M00036, complete in this genome):
1. L-Leucine <=> 4-Methyl-2-oxopentanoate. L-Leucine + 2-Oxoglutarate <=> 4-Methyl-2-oxopentanoate + L-Glutamate (R01090, EC 2.6.1.42). Catalysed by branched-chain amino acid aminotransferase: BZG35_05905.
2. 4-Methyl-2-oxopentanoate + Enzyme N6-(lipoyl)lysine => [Dihydrolipoyllysine-residue (2-methylpropanoyl)transferase] S-(3-methylbutanoyl)dihydrolipoyllysine. 4-Methyl-2-oxopentanoate + Thiamin diphosphate <=> 3-Methyl-1-hydroxybutyl-ThPP + CO2 (R07601, EC 1.2.4.4). Catalysed by 2-oxoisovalerate dehydrogenase E1 component subunit alpha: BZG35_17500; 2-oxoisovalerate dehydrogenase E1 component subunit beta: BZG35_17495. Then: 3-Methyl-1-hydroxybutyl-ThPP + Enzyme N6-(lipoyl)lysine <=> [Dihydrolipoyllysine-residue (2-methylpropanoyl)transferase] S-(3-methylbutanoyl)dihydrolipoyllysine + Thiamin diphosphate (R07602, EC 1.2.4.4). Catalysed by 2-oxoisovalerate dehydrogenase E1 component subunit alpha: BZG35_17500; 2-oxoisovalerate dehydrogenase E1 component subunit beta: BZG35_17495.
3. [Dihydrolipoyllysine-residue (2-methylpropanoyl)transferase] S-(3-methylbutanoyl)dihydrolipoyllysine => 3-Methylbutanoyl-CoA + Enzyme N6-(dihydrolipoyl)lysine. 3-Methylbutanoyl-CoA + Enzyme N6-(dihydrolipoyl)lysine <=> CoA + [Dihydrolipoyllysine-residue (2-methylpropanoyl)transferase] S-(3-methylbutanoyl)dihydrolipoyllysine (R04097, EC 2.3.1.168). Catalysed by 2-oxoisovalerate dehydrogenase E2 component (dihydrolipoyl transacylase): BZG35_17490.
4. Enzyme N6-(dihydrolipoyl)lysine => Enzyme N6-(lipoyl)lysine. Enzyme N6-(dihydrolipoyl)lysine + NAD+ <=> Enzyme N6-(lipoyl)lysine + NADH + H+ (R07618, EC 1.8.1.4). Catalysed by dihydrolipoyl dehydrogenase: BZG35_02435, BZG35_09885, BZG35_17475.
5. From the product of step 3: 3-Methylbutanoyl-CoA => 3-Methylcrotonyl-CoA. 3-Methylbutanoyl-CoA + FAD <=> 3-Methylcrotonyl-CoA + FADH2 (R04095, EC 1.3.8.4, 1.3.8.7). Catalysed by acyl-CoA dehydrogenase: BZG35_11065; isovaleryl-CoA dehydrogenase: BZG35_07425.
6. 3-Methylcrotonyl-CoA => 3-Methylglutaconyl-CoA. ATP + 3-Methylcrotonyl-CoA + HCO3- <=> ADP + Orthophosphate + 3-Methylglutaconyl-CoA (R04138, EC 6.4.1.4). Catalysed by 3-methylcrotonyl-CoA carboxylase alpha subunit: BZG35_12700; 3-methylcrotonyl-CoA carboxylase beta subunit: BZG35_12725.
7. 3-Methylglutaconyl-CoA <=> (S)-3-Hydroxy-3-methylglutaryl-CoA. (S)-3-Hydroxy-3-methylglutaryl-CoA <=> 3-Methylglutaconyl-CoA + H2O (R02085, EC 4.2.1.18). Catalysed by methylglutaconyl-CoA hydratase: BZG35_12710.
8. (S)-3-Hydroxy-3-methylglutaryl-CoA => Acetoacetate. (S)-3-Hydroxy-3-methylglutaryl-CoA <=> Acetyl-CoA + Acetoacetate (R01360, EC 4.1.3.4). Catalysed by hydroxymethylglutaryl-CoA lyase: BZG35_16035.

Propanoyl-CoA metabolism, propanoyl-CoA => succinyl-CoA (module M00741, complete in this genome):
1. Propanoyl-CoA => (S)-Methylmalonyl-CoA. ATP + Propanoyl-CoA + HCO3- <=> ADP + Orthophosphate + (S)-Methylmalonyl-CoA (R01859, EC 6.4.1.3). Catalysed by propionyl-CoA carboxylase alpha subunit: BZG35_08175; propionyl-CoA carboxylase beta subunit: BZG35_07045.
2. (S)-Methylmalonyl-CoA <=> (R)-Methylmalonyl-CoA. (R)-Methylmalonyl-CoA <=> (S)-Methylmalonyl-CoA (R02765, EC 5.1.99.1). Catalysed by methylmalonyl-CoA/ethylmalonyl-CoA epimerase: BZG35_10020.
3. (R)-Methylmalonyl-CoA <=> Succinyl-CoA (R00833, EC 5.4.99.2). Catalysed by methylmalonyl-CoA mutase: BZG35_04770.

Further reactions:
3-Methyl-2-oxobutanoic acid + Thiamin diphosphate => 2-Methyl-1-hydroxypropyl-ThPP. 3-Methyl-2-oxobutanoic acid + Thiamin diphosphate <=> 2-Methyl-1-hydroxypropyl-ThPP + CO2 (R07599, EC 1.2.4.4). Catalysed by 2-oxoisovalerate dehydrogenase E1 component subunit alpha: BZG35_17500; 2-oxoisovalerate dehydrogenase E1 component subunit beta: BZG35_17495.
2-Methyl-1-hydroxypropyl-ThPP + Enzyme N6-(lipoyl)lysine <=> [Dihydrolipoyllysine-residue (2-methylpropanoyl)transferase] S-(2-methylpropanoyl)dihydrolipoyllysine + Thiamin diphosphate (R07600, EC 1.2.4.4). Catalysed by 2-oxoisovalerate dehydrogenase E1 component subunit alpha: BZG35_17500; 2-oxoisovalerate dehydrogenase E1 component subunit beta: BZG35_17495.
(S)-3-Methyl-2-oxopentanoic acid + Thiamin diphosphate => 2-Methyl-1-hydroxybutyl-ThPP. (S)-3-Methyl-2-oxopentanoic acid + Thiamin diphosphate <=> 2-Methyl-1-hydroxybutyl-ThPP + CO2 (R07603, EC 1.2.4.4). Catalysed by 2-oxoisovalerate dehydrogenase E1 component subunit alpha: BZG35_17500; 2-oxoisovalerate dehydrogenase E1 component subunit beta: BZG35_17495.
Enzyme N6-(lipoyl)lysine + 2-Methyl-1-hydroxybutyl-ThPP => [Dihydrolipoyllysine-residue (2-methylpropanoyl)transferase] S-(2-methylbutanoyl)dihydrolipoyllysine + Thiamin diphosphate. 2-Methyl-1-hydroxybutyl-ThPP + Enzyme N6-(lipoyl)lysine <=> [Dihydrolipoyllysine-residue (2-methylpropanoyl)transferase] S-(2-methylbutanoyl)dihydrolipoyllysine + Thiamin diphosphate (R07604, EC 1.2.4.4). Catalysed by 2-oxoisovalerate dehydrogenase E1 component subunit alpha: BZG35_17500; 2-oxoisovalerate dehydrogenase E1 component subunit beta: BZG35_17495.
[Dihydrolipoyllysine-residue (2-methylpropanoyl)transferase] S-(2-methylbutanoyl)dihydrolipoyllysine => (S)-2-Methylbutanoyl-CoA + Enzyme N6-(dihydrolipoyl)lysine. (S)-2-Methylbutanoyl-CoA + Enzyme N6-(dihydrolipoyl)lysine <=> CoA + [Dihydrolipoyllysine-residue (2-methylpropanoyl)transferase] S-(2-methylbutanoyl)dihydrolipoyllysine (R03174, EC 2.3.1.168). Catalysed by 2-oxoisovalerate dehydrogenase E2 component (dihydrolipoyl transacylase): BZG35_17490.
(S)-2-Methylbutanoyl-CoA => 2-Methylbut-2-enoyl-CoA. (S)-2-Methylbutanoyl-CoA + Acceptor <=> 2-Methylbut-2-enoyl-CoA + Reduced acceptor (R03172, EC 1.3.8.7). Catalysed by acyl-CoA dehydrogenase: BZG35_11065.
2-Methylbut-2-enoyl-CoA => (2S,3S)-3-Hydroxy-2-methylbutanoyl-CoA. (2S,3S)-3-Hydroxy-2-methylbutanoyl-CoA <=> 2-Methylbut-2-enoyl-CoA + H2O (R04204, EC 4.2.1.17). Catalysed by 3-hydroxyacyl-CoA dehydrogenase / enoyl-CoA hydratase / 3-hydroxybutyryl-CoA epimerase: BZG35_03065.
(2S,3S)-3-Hydroxy-2-methylbutanoyl-CoA <=> 2-Methylacetoacetyl-CoA. (2S,3S)-3-Hydroxy-2-methylbutanoyl-CoA + NAD+ <=> 2-Methylacetoacetyl-CoA + NADH + H+ (R04203, EC 1.1.1.35). Catalysed by 3-hydroxyacyl-CoA dehydrogenase / enoyl-CoA hydratase / 3-hydroxybutyryl-CoA epimerase: BZG35_03065.
Acetyl-CoA <=> Acetoacetyl-CoA. 2 Acetyl-CoA <=> CoA + Acetoacetyl-CoA (R00238, EC 2.3.1.9). Catalysed by acetyl-CoA C-acetyltransferase: BZG35_16000, BZG35_16135, BZG35_03060, BZG35_12955.
[Dihydrolipoyllysine-residue (2-methylpropanoyl)transferase] S-(2-methylpropanoyl)dihydrolipoyllysine => 2-Methylpropanoyl-CoA + Enzyme N6-(dihydrolipoyl)lysine. 2-Methylpropanoyl-CoA + Enzyme N6-(dihydrolipoyl)lysine <=> CoA + [Dihydrolipoyllysine-residue (2-methylpropanoyl)transferase] S-(2-methylpropanoyl)dihydrolipoyllysine (R02662, EC 2.3.1.168). Catalysed by 2-oxoisovalerate dehydrogenase E2 component (dihydrolipoyl transacylase): BZG35_17490.
2-Methylpropanoyl-CoA => 2-Methylprop-2-enoyl-CoA. 2-Methylpropanoyl-CoA + Acceptor <=> 2-Methylprop-2-enoyl-CoA + Reduced acceptor (R02661, EC 1.3.8.7). Catalysed by acyl-CoA dehydrogenase: BZG35_11065.
2-Methylprop-2-enoyl-CoA => (S)-3-Hydroxyisobutyryl-CoA. 2-Methylprop-2-enoyl-CoA + H2O <=> (S)-3-Hydroxyisobutyryl-CoA (R04224, EC 4.2.1.17). Catalysed by 3-hydroxyacyl-CoA dehydrogenase / enoyl-CoA hydratase / 3-hydroxybutyryl-CoA epimerase: BZG35_03065.
(S)-3-Hydroxyisobutyrate <=> (S)-Methylmalonate semialdehyde. (S)-3-Hydroxyisobutyrate + NAD+ <=> (S)-Methylmalonate semialdehyde + NADH + H+ (R05066, EC 1.1.1.31). Catalysed by 3-hydroxyisobutyrate dehydrogenase: BZG35_09355, BZG35_09415.
3-Methylcrotonyl-CoA <=> 3-Hydroxyisovaleryl-CoA. 3-Hydroxyisovaleryl-CoA <=> 3-Methylcrotonyl-CoA + H2O (R04137, EC 4.2.1.17). Catalysed by 3-hydroxyacyl-CoA dehydrogenase / enoyl-CoA hydratase / 3-hydroxybutyryl-CoA epimerase: BZG35_03065.
Acetoacetate <=> Acetoacetyl-CoA. Succinyl-CoA + Acetoacetate <=> Succinate + Acetoacetyl-CoA (R00410, EC 2.8.3.5). Catalysed by 3-oxoacid CoA-transferase subunit A: BZG35_12090; 3-oxoacid CoA-transferase subunit B: BZG35_12100.
L-Valine <=> 3-Methyl-2-oxobutanoic acid. L-Valine + 2-Oxoglutarate <=> 3-Methyl-2-oxobutanoic acid + L-Glutamate (R01214, EC 2.6.1.42). Catalysed by branched-chain amino acid aminotransferase: BZG35_05905.
2-Methyl-3-oxopropanoate => Propanoyl-CoA. 2-Methyl-3-oxopropanoate + CoA + NAD+ <=> Propanoyl-CoA + CO2 + NADH + H+ (R00922, EC 1.2.1.27). Catalysed by malonate-semialdehyde dehydrogenase (acetylating) / methylmalonate-semialdehyde dehydrogenase: BZG35_00165.
L-Isoleucine <=> (S)-3-Methyl-2-oxopentanoic acid. L-Isoleucine + 2-Oxoglutarate <=> (S)-3-Methyl-2-oxopentanoic acid + L-Glutamate (R02199, EC 2.6.1.42). Catalysed by branched-chain amino acid aminotransferase: BZG35_05905.

Modules complete in this genome:
Leucine degradation, leucine => acetoacetate + acetyl-CoA (M00036)
Propanoyl-CoA metabolism, propanoyl-CoA => succinyl-CoA (M00741)
